Lactobacillus animalis KCTC 3501 = DSM 20602 (Tjmoutinho/Lactobacillus): Primary bile acid biosynthesis
Organism: Ligilactobacillus animalis KCTC 3501 = DSM 20602
6 reactions and 5 genes.
The model file names no subsystems; reactions are grouped by the subsystem or pathway that their identifiers have in BiGG, VMH, KEGG or MetaCyc, so a group may be only a fragment of its pathway.

1. chenodeoxycholoyltaurine amidohydrolase (rxn02796_c), EC 3.5.1.24, 3.5.1.74
   H2O + Taurochenodeoxycholate <=> Taurine + Chenodiol  (cytosol)
   Genes: 930942_._11_._peg_._58 or 930942_._11_._peg_._876

2. Taurocholate amidohydrolase (rxn02015_c), EC 3.5.1.24
   H2O + Taurocholate <=> Taurine + Cholate  (cytosol)
   Genes: 930942_._11_._peg_._58 or 930942_._11_._peg_._876

3. Glycocholate amidohydrolase (rxn04068_c), EC 3.5.1.24
   H2O + Glycocholate <=> Glycine + Cholate  (cytosol)
   Genes: 930942_._11_._peg_._58 or 930942_._11_._peg_._876

4. Glycochenodeoxycholate amidohydrolase (rxn02795_c), EC 3.5.1.24
   H2O + Glycochenodeoxycholate <=> Glycine + Chenodiol  (cytosol)
   Genes: 930942_._11_._peg_._58 or 930942_._11_._peg_._876

5. 3alpha,7alpha,12alpha-trihydroxy-5beta-cholanoyl-CoA:propanoyl-CoA C-acyltransferase (rxn02639_c), EC 2.3.1.176
   Propionyl-CoA + Choloyl-CoA <=> CoA + 3alpha,7alpha,12alpha-Trihydroxy-5beta-24-oxocholestanoyl-CoA  (cytosol)
   Genes: 930942_._11_._peg_._1236 or 930942_._11_._peg_._1564 or 930942_._11_._peg_._663

6. Propanoyl-CoA:acetyl-CoA C-acyltransferase (rxn14138_c), EC 2.3.1.176
   Propionyl-CoA + Chenodeoxycholoyl-CoA <=> CoA + 3alpha,7alpha-Dihydroxy-5beta-24-oxocholestanoyl-CoA  (cytosol)
   Genes: 930942_._11_._peg_._1236 or 930942_._11_._peg_._1564 or 930942_._11_._peg_._663